One subsystem of Lactobacillus salivarius strain CICC 23174 (Tjmoutinho/Lactobacillus), a genome-scale metabolic model of Ligilactobacillus salivarius: 6 reactions and 5 genes.
The model file names no subsystems; reactions are grouped by the subsystem or pathway that their identifiers have in BiGG, VMH, KEGG or MetaCyc, so a group may be only a fragment of its pathway.

1. ATP:thiamine diphosphotransferase, EC 2.7.6.2
   ATP + Thiamin ⇌ AMP + TPP + H+  (cytosol)
   Genes: 1624__SBML_DOT'SBML_DOT__peg_._1495

2. ATP:thiamin-phosphate phosphotransferase, EC 2.7.4.16
   ATP + H+ + Thiamine phosphate ⇌ ADP + TPP  (cytosol)
   Genes: 1624__SBML_DOT'SBML_DOT__peg_._1430

3. Thiamin hydrolase, EC 3.5.99.2
   H2O + Thiamin → H+ + Toxopyrimidine + 4-Methyl-5--2-hydroxyethyl-thiazole  (cytosol)
   Genes: 1624__SBML_DOT'SBML_DOT__peg_._702

4. ATP:4-amino-5-hydroxymethyl-2-methylpyrimidine 5-phosphotransferase, EC 2.7.1.49
   ATP + Toxopyrimidine ⇌ ADP + H+ + 4-Amino-5-phosphomethyl-2-methylpyrimidine  (cytosol)
   Genes: 1624__SBML_DOT'SBML_DOT__peg_._583

5. ATP:4-amino-2-methyl-5-phosphomethylpyrimidine phosphotransferase, EC 2.7.4.7
   ATP + H+ + 4-Amino-5-phosphomethyl-2-methylpyrimidine ⇌ ADP + 4-Amino-2-methyl-5-diphosphomethylpyrimidine  (cytosol)
   Genes: 1624__SBML_DOT'SBML_DOT__peg_._583

6. 1-Deoxy-D-xylulose-5-phosphate pyruvate-lyase (carboxylating), EC 2.2.1.7
   Pyruvate + H+ + Glyceraldehyde3-phosphate → CO2 + 1-deoxy-D-xylulose5-phosphate  (cytosol)
   Genes: 1624__SBML_DOT'SBML_DOT__peg_._222

Subsystem: Thiamine metabolism